AGORA2 Escherichia coli ThroopD: Unassigned
Organism: Escherichia coli ThroopD
5 reactions and 3 genes.

1. Propanoate:CoA ligase (AMP-forming) irreversible
   ATP + H+ + Propionate → Propinol adenylate + Diphosphate  (cytosol)
   Genes: ECTHROOPD_RS25175

2. Propinol Adenylate:Coa Ligase (AMP-Forming) Ec:6.2.1.17 Ec:6.2.1.1
   Propinol adenylate + CoA ⇌ AMP + H+ + Propanoyl-CoA  (cytosol)
   Genes: ECTHROOPD_RS25175
   MetaNetX MNXR5630

3. ATP:(R)-Glycerate 3-Phosphotransferase Ec:2.7.1.31
   ATP + D-glycerate → 3-Phospho-D-glycerate + ADP + H+  (cytosol)
   Genes: ECTHROOPD_RS02980
   MetaNetX MNXR2756

4. Isocitrate:NADP+ Oxidoreductase (Decarboxylating) Ec:1.1.1.42
   Isocitrate + NADP+ ⇌ oxalatosuccinate(3-) + H+ + NADPH  (cytosol)
   Genes: ECTHROOPD_RS06870
   KEGG R01899; MetaNetX MNXR105340

5. Oxalosuccinate:NADP+ Oxidoreductase (Decarboxylating) Ec:1.1.1.42
   oxalatosuccinate(3-) + H+ → 2-Oxoglutarate + CO2  (cytosol)
   Genes: ECTHROOPD_RS06870
   KEGG R00268; MetaNetX MNXR105305